374_genome (pavan-kumar-s/community_modelling): glucosinolate biosynthesis from tryptophan
Organism: an organism or community that the file does not name
7 reactions and 4 genes.

1. L-Cysteine hydrogen-sulfide-lyase (deaminating; pyruvate-forming) (rxn00566_c0), EC 4.4.1.13, 4.4.1.6, 4.4.1.8
   H2O + L-Cysteine → H+ + NH3 + Pyruvate + H2S  (cytosol)
   Genes: NODE_1_537906_536845 or NODE_2_208212_206974 or NODE_2_359248_357947 or NODE_3_63596_62379
   KEGG R00782; MetaNetX MNXR96994

2. L-Cystine L-Cysteine-lyase (deaminating) (rxn01735_c0), EC 4.4.1.13, 4.4.1.6, 4.4.1.8
   H2O + L-Cystine ⇌ NH3 + Pyruvate + Thiocysteine  (cytosol)
   Genes: NODE_1_537906_536845 or NODE_2_208212_206974 or NODE_2_359248_357947 or NODE_3_63596_62379
   KEGG R02408; MetaNetX MNXR96943

3. Cystathionine L-homocysteine-lyase (deaminating) (rxn00950_c0), EC 4.4.1.13, 4.4.1.6, 4.4.1.8
   H2O + Cystathionine → NH3 + Pyruvate + Homocysteine  (cytosol)
   Genes: NODE_1_537906_536845 or NODE_2_208212_206974 or NODE_2_359248_357947 or NODE_3_63596_62379

4. Selenocystathionine L-homocysteine-lyase (deaminating) (rxn03379_c0), EC 4.4.1.13, 4.4.1.6, 4.4.1.8
   H2O + Selenocystathionine → NH3 + Pyruvate + Selenohomocysteine  (cytosol)
   Genes: NODE_1_537906_536845 or NODE_2_208212_206974 or NODE_2_359248_357947 or NODE_3_63596_62379
   KEGG R04941; MetaNetX MNXR104316

5. S-Alkyl-L-cysteine alkylthiol-lyase (deaminating) (rxn06282_c0), EC 4.4.1.13, 4.4.1.6, 4.4.1.8
   H2O + H+ + S-Alkyl-L-cysteine → NH3 + Pyruvate + Alkyl thiol  (cytosol)
   Genes: NODE_1_537906_536845 or NODE_2_208212_206974 or NODE_2_359248_357947 or NODE_3_63596_62379
   KEGG R02953; MetaNetX MNXR107849

6. RS-CH2-CH(NH3+)COO- thiol-lyase (deaminating) (rxn06404_c0), EC 4.4.1.13, 4.4.1.6, 4.4.1.8
   H2O + H+ + S-Aryl-L-cysteine → NH3 + Pyruvate + RSH  (cytosol)
   Genes: NODE_1_537906_536845 or NODE_2_208212_206974 or NODE_2_359248_357947 or NODE_3_63596_62379
   KEGG R03528; MetaNetX MNXR108231

7. L-cystathionine L-homocysteine-lyase (deaminating; pyruvate-forming) (rxn15166_c0), EC 4.4.1.13, 4.4.1.6, 4.4.1.8
   H2O + (2R)-2-azaniumyl-4-{[(2R)-2-azaniumyl-2-carboxylatoethyl]sulfanyl}butanoate → NH3 + Pyruvate + Homocysteine  (cytosol)
   Genes: NODE_1_537906_536845 or NODE_2_208212_206974 or NODE_2_359248_357947 or NODE_3_63596_62379

Genes: NODE_1_537906_536845, NODE_2_208212_206974, NODE_2_359248_357947, NODE_3_63596_62379